Bifidobacterium_adolescentis_ATCC_15703_BiGG (Anna-cell/mimeco): Carbohydrates and related molecules
Organism: Bifidobacterium adolescentis ATCC 15703
8 reactions and 5 genes.
The model file names no subsystems; reactions are grouped by the subsystem or pathway that their identifiers have in BiGG, VMH, KEGG or MetaCyc, so a group may be only a fragment of its pathway.

1. Arabinose reductase, EC 1.1.1.2, 1.1.1.21
   L-Arabinose + H+ + NADPH <-> NADP+ + L Arabinitol  (cytosol)
   Genes: WP_080505098.1

2. Beta glucosidase  cellobiose, EC 3.2.1.21, 3.2.1.74
   H2O + Cellobiose -> 2 D-Glucose  (extracellular space)
   Genes: BAD_RS06820 [WP_011743609_1]

3. Beta glucosidase  methyl alpha D glucoside, EC 3.2.1.21
   H2O + Alpha Methyl D glucoside -> D-Glucose + Methanol  (extracellular space)
   Genes: BAD_RS06820 [WP_011743609_1]

4. Beta glucosidase, EC 3.2.1.21
   H2O + Beta Methylglucoside -> D-Glucose + Methanol  (extracellular space)
   Genes: BAD_RS06820 [WP_011743609_1]

5. Gluconokinase, EC 2.7.1.12
   ATP + D Gluconate -> 6-Phospho-D-gluconate + ADP + H+  (cytosol)

6. Alpha N arabinofuranosidase
   3 H2O + Alpha L Arabinan -> 3 L-Arabinose  (extracellular space)
   Genes: BAD_RS06370 [WP_011743528_1] or BAD_RS08005 [WP_011743806_1]

7. Methyl cis aconitase
   2-Methylcitrate <-> Methylisocitrate  (cytosol)

8. Maltodextrin glucosidase  dextrin
   2 H2O + Dextrin -> 2 D-Glucose  (cytosol)
   Genes: BAD_RS08270 [WP_011743867_1]

Genes: WP_080505098.1, BAD_RS06820, BAD_RS06370, BAD_RS08005, BAD_RS08270